Pathway: Nucleotide metabolism - Mycoplasmopsis synoviae 53
KEGG pathway msy01232
Organism: Mycoplasmopsis synoviae 53 (Prokaryotes > Bacteria > Mycoplasmatota > Mycoplasmopsis)
The steps and any description are KEGG's general ones. This genome's genes are matched to them by orthology.
Class: Pathway map

## Deoxyribonucleotide biosynthesis, ADP/GDP/CDP/UDP => dATP/dGTP/dCTP/dUTP (module M00053, partly present)
1. ADP => dADP. dADP + Thioredoxin disulfide + H2O <=> Thioredoxin + ADP (R02017, EC 1.17.4.1). Catalysed by ribonucleoside-diphosphate reductase alpha chain: nrdE (MS53_0401); ribonucleoside-diphosphate reductase beta chain: nrdF (MS53_0399).
2. dADP <=> dATP. Reaction R01137. No gene is listed for this step.
3. New starting compound: GDP => dGDP. dGDP + Thioredoxin disulfide + H2O <=> GDP + Thioredoxin (R02019, EC 1.17.4.1). Catalysed by ribonucleoside-diphosphate reductase alpha chain: nrdE; ribonucleoside-diphosphate reductase beta chain: nrdF.
4. dGDP <=> dGTP. Reaction R01857. No gene is listed for this step.
5. New starting compound: CDP => dCDP. dCDP + Thioredoxin disulfide + H2O <=> Thioredoxin + CDP (R02024, EC 1.17.4.1). Catalysed by ribonucleoside-diphosphate reductase alpha chain: nrdE; ribonucleoside-diphosphate reductase beta chain: nrdF.
6. dCDP <=> dCTP. Reaction R02326. No gene is listed for this step.
7. New starting compound: UDP <=> dUDP. dUDP + Thioredoxin disulfide + H2O <=> Thioredoxin + UDP (R02018, EC 1.17.4.1). Catalysed by ribonucleoside-diphosphate reductase alpha chain: nrdE; ribonucleoside-diphosphate reductase beta chain: nrdF.
8. dUDP <=> dUTP. Reaction R02331. No gene is listed for this step.

## Pyrimidine deoxyribonucleotide biosynthesis, UDP => dTTP (module M00938, partly present)
1. UDP <=> dUDP. Reaction R02018 (nrdE, nrdF), as in step 7 of module M00053.
2. dUDP <=> dUTP. Reaction R02331. No gene is listed for this step.
3. dUTP => dUMP. Reaction R02100. No gene is listed for this step.
4. dUMP => dTMP. dUMP + 5,10-Methylenetetrahydrofolate <=> Dihydrofolate + dTMP (R02101, EC 2.1.1.45). Catalysed by thymidylate synthase: thyA (MS53_0398).
5. dTMP => dTDP. ATP + dTMP <=> ADP + dTDP (R02094, EC 2.7.4.9). Catalysed by dTMP kinase: tmk (MS53_0052).
6. dTDP <=> dTTP. Reaction R02093. No gene is listed for this step.

## Further reactions
  Inosine <=> Hypoxanthine. Inosine + Orthophosphate <=> Hypoxanthine + alpha-D-Ribose 1-phosphate (R01863, EC 2.4.2.1). Catalysed by purine-nucleoside phosphorylase: deoD (MS53_0447).
  AMP <=> ADP. ATP + AMP <=> 2 ADP (R00127, EC 2.7.4.3). Catalysed by adenylate kinase: adk (MS53_0580).
  GMP <=> GDP. ATP + GMP <=> ADP + GDP (R00332, EC 2.7.4.8). Catalysed by guanylate kinase: gmk (MS53_0123).
  UMP <=> UDP. ATP + UMP <=> ADP + UDP (R00158, EC 2.7.4.22). Catalysed by uridylate kinase: pyrH (MS53_0677).
  Guanosine <=> Guanine. Guanosine + Orthophosphate <=> Guanine + alpha-D-Ribose 1-phosphate (R02147, EC 2.4.2.1). Catalysed by purine-nucleoside phosphorylase: deoD.
  Adenine <=> AMP. AMP + Diphosphate <=> Adenine + 5-Phospho-alpha-D-ribose 1-diphosphate (R00190, EC 2.4.2.7). Catalysed by adenine phosphoribosyltransferase: apt (MS53_0687).
  Hypoxanthine => IMP. IMP + Diphosphate <=> Hypoxanthine + 5-Phospho-alpha-D-ribose 1-diphosphate (R01132, EC 2.4.2.8). Catalysed by hypoxanthine phosphoribosyltransferase: hpt (MS53_0381).
  Deoxyguanosine <=> Guanine. Deoxyguanosine + Orthophosphate <=> Guanine + 2-Deoxy-D-ribose 1-phosphate (R01969, EC 2.4.2.1). Catalysed by purine-nucleoside phosphorylase: deoD.
  Guanine => GMP. GMP + Diphosphate <=> Guanine + 5-Phospho-alpha-D-ribose 1-diphosphate (R01229, EC 2.4.2.8). Catalysed by hypoxanthine phosphoribosyltransferase: hpt.
  dGMP <=> dGDP. ATP + dGMP <=> ADP + dGDP (R02090, EC 2.7.4.8). Catalysed by guanylate kinase: gmk.
  Uracil => UMP. UMP + Diphosphate <=> Uracil + 5-Phospho-alpha-D-ribose 1-diphosphate (R00966, EC 2.4.2.9). Catalysed by uracil phosphoribosyltransferase: upp (MS53_0309).
  Uridine <=> Uracil. Uridine + Orthophosphate <=> Uracil + alpha-D-Ribose 1-phosphate (R01876, EC 2.4.2.2). Catalysed by pyrimidine-nucleoside phosphorylase: deoA (MS53_0446).
  CMP <=> CDP. ATP + CMP <=> ADP + CDP (R00512, EC 2.7.4.25). Catalysed by CMP/dCMP kinase: cmk (MS53_0143).
  Cytidine => Uridine. Cytidine + H2O <=> Uridine + Ammonia (R01878, EC 3.5.4.5). Catalysed by cytidine deaminase: cdd (MS53_0388).
  Cytidine <=> Cytosine. Cytidine + Orthophosphate <=> Cytosine + alpha-D-Ribose 1-phosphate (R02296, EC 2.4.2.2). Catalysed by pyrimidine-nucleoside phosphorylase: deoA.
  dCMP => dUMP. dCMP + H2O <=> dUMP + Ammonia (R01663, EC 3.5.4.12). Catalysed by dCMP deaminase: comEB (MS53_0396).
  dUMP => dUDP. ATP + dUMP <=> ADP + dUDP (R02098, EC 2.7.4.9). Catalysed by dTMP kinase: tmk.
  Deoxyuridine => dUMP. ATP + Deoxyuridine <=> ADP + dUMP (R02099, EC 2.7.1.21). Catalysed by thymidine kinase: tdk (MS53_0521).
  dCMP <=> dCDP. ATP + dCMP <=> ADP + dCDP (R01665, EC 2.7.4.25). Catalysed by CMP/dCMP kinase: cmk.
  Deoxycytidine => Deoxyuridine. Deoxycytidine + H2O <=> Deoxyuridine + Ammonia (R02485, EC 3.5.4.5). Catalysed by cytidine deaminase: cdd.
  Thymidine => dTMP. ATP + Thymidine <=> ADP + dTMP (R01567, EC 2.7.1.21). Catalysed by thymidine kinase: tdk.
  Thymidine <=> Thymine. Thymidine + Orthophosphate <=> Thymine + 2-Deoxy-D-ribose 1-phosphate (R01570, EC 2.4.2.2). Catalysed by pyrimidine-nucleoside phosphorylase: deoA.
  Adenosine <=> Adenine. Adenosine + Orthophosphate <=> Adenine + alpha-D-Ribose 1-phosphate (R01561, EC 2.4.2.1). Catalysed by purine-nucleoside phosphorylase: deoD.
  Xanthine => Xanthosine 5'-phosphate. Xanthosine 5'-phosphate + Diphosphate <=> Xanthine + 5-Phospho-alpha-D-ribose 1-diphosphate (R02142, EC 2.4.2.8). Catalysed by hypoxanthine phosphoribosyltransferase: hpt.
  Xanthosine <=> Xanthine. Xanthosine + Orthophosphate <=> Xanthine + alpha-D-Ribose 1-phosphate (R02297, EC 2.4.2.1). Catalysed by purine-nucleoside phosphorylase: deoD.
  Deoxyinosine <=> Hypoxanthine. Deoxyinosine + Orthophosphate <=> Hypoxanthine + 2-Deoxy-D-ribose 1-phosphate (R02748, EC 2.4.2.1). Catalysed by purine-nucleoside phosphorylase: deoD.
  dAMP <=> dADP. ATP + dAMP <=> ADP + dADP (R01547, EC 2.7.4.3). Catalysed by adenylate kinase: adk.
  Deoxyadenosine <=> Adenine. Deoxyadenosine + Orthophosphate <=> Adenine + 2-Deoxy-D-ribose 1-phosphate (R02557, EC 2.4.2.1). Catalysed by purine-nucleoside phosphorylase: deoD.
